Urea cycle in Streptococcus pneumoniae GA19101
Subsystem of AGORA2 Streptococcus pneumoniae GA19101, a genome-scale metabolic model of Streptococcus pneumoniae GA19101, version 2.01. It holds 4 reactions and 2 genes.

- L-Glutamate 5-semialdehyde => 1-Pyrroline-5-carboxylate + H2O + H+ in the cytosol. L-Glutamate 5-Semialdehyde Dehydratase (Spontaneous), no gene assigned.
- Carbamoyl phosphate + Ornithine <=> L-citrulline + H+ + phosphate in the cytosol. ornithine carbamoyltransferase (EC 2.1.3.3), encoded by 760798.3.2046_21.peg.
- H+ + Ornithine => CO2 + Putrescine in the cytosol. Ornithine Decarboxylase (EC 4.1.1.17), no gene assigned.
- S-Adenosylmethioninamine + Putrescine => 5-Methylthioadenosine + H+ + Spermidine in the cytosol. Spermidine Synthase (EC 2.5.1.16), encoded by CN56_RS07265.

Genes: 760798.3.2046_21.peg, CN56_RS07265